ATP-driven transport in an organism or community that the file does not name
Subsystem of iJR904_aer_gmm_omni (jarlemag/Metabolic-network-analysis), a genome-scale metabolic model of an organism or community that the file does not name. It holds 4 reactions.
The model file names no subsystems; reactions are grouped by the subsystem or pathway that their identifiers have in BiGG, VMH, KEGG or MetaCyc, so a group may be only a fragment of its pathway.

- ATP C10H12N5O13P3 [cytosol] + H2O [cytosol] + arg-L(e) [extracellular space] → ADP C10H12N5O10P2 [cytosol] + arg-L(c) [cytosol] + H+ [cytosol] + Phosphate [cytosol]. L-arginine transport via ABC system (EC 3.6.3.21), no gene assigned.
- ATP C10H12N5O13P3 [cytosol] + H2O [cytosol] + asn-L(e) [extracellular space] → ADP C10H12N5O10P2 [cytosol] + asn-L(c) [cytosol] + H+ [cytosol] + Phosphate [cytosol]. L-asparagine transport via ABC system, no gene assigned.
- ATP C10H12N5O13P3 [cytosol] + H2O [cytosol] + lys-L(e) [extracellular space] → ADP C10H12N5O10P2 [cytosol] + H+ [cytosol] + lys-L(c) [cytosol] + Phosphate [cytosol]. L-lysine transport via ABC system (EC 3.6.3.21), no gene assigned.
- ATP C10H12N5O13P3 [cytosol] + H2O [cytosol] + thr-L(e) [extracellular space] → ADP C10H12N5O10P2 [cytosol] + H+ [cytosol] + Phosphate [cytosol] + thr-L(c) [cytosol]. L-threonine transport via ABC system, no gene assigned.